Lipoic acid metabolism in Halanaerobium praevalens (strain ATCC 33744 / DSM 2228 / GSL)
Subsystem of Path2Models BMID000000142383, a genome-scale metabolic model of Halanaerobium praevalens (strain ATCC 33744 / DSM 2228 / GSL). It holds 2 reactions and 1 gene.
The model assigns no subsystems; reactions are grouped by the KEGG pathway of their KEGG reaction, so a group may be only a fragment of its pathway. Arrows are two-way because the pipeline did not curate directions.

1. R07771, EC 2.7.7.63
   AMP + a [lipoyl-carrier protein] N6-lipoyl-L-lysine ⇌ lipoyl-AMP(1-) + apoprotein  (intracellular)
   Genes: Hprae_1129

2. ATP:lipoate adenylyltransferase, EC 2.7.7.63
   H(+) + lipoate + ATP ⇌ diphosphate(3-) + lipoyl-AMP(1-)  (intracellular)
   Genes: Hprae_1129